De Novo Triacylglycerol Biosynthesis TG(20:0/22:0/i-13:0) (SMP0033881, PW034783)

Organism: Homo sapiens
Category: Metabolite Pathway / Metabolic

Summary:
A triglyceride (TG, triacylglycerol, TAG, or triacylglyceride) is an ester derived from glycerol and three fatty acids. Triglycerides are the main constituents of body fat in humans and other animals, as well as vegetable fat. They are also present in the blood to enable the bidirectional transference of adipose fat and blood glucose from the liver, and are a major component of human skin oils. (Wikipedia) De novo biosynthesis of triglycerides is also known as the phosphatidic acid pathway, and it is mainly associated with the liver and adipose tissue. All membrane-localized enzymes are coloured dark green in the image. First, dihydroxyacetone phosphate (or glycerone phosphate) from glycolysis is used by the cytosolic enzyme glycerol-3-phosphate dehydrogenase [NAD(+)] to synthesize sn-glycerol 3-phosphate. Second, the mitochondrial outer membrane enzyme glycerol-3-phosphate acyltransferase esterifies an acyl-group to the sn-1 position of sn-glycerol 3-phosphate to form 1-acyl-sn-glycerol 3-phosphate (lysophosphatidic acid or LPA). The next three steps are localized to the endoplasmic reticulum membrane. The enzyme 1-acyl-sn-glycerol-3-phosphate acyltransferase converts LPA into phosphatidic acid (1,2-diacyl-sn-glycerol 3-phosphate) by esterifying an acyl-group to the sn-2 position of the glycerol backbone. Next, magnesium-dependent phosphatidate phosphatase catalyzes the conversion of phosphatidic acid into diacylglycerol. Last, the enzyme diacylglycerol O-acyltransferase synthesizes triacylglycerol from diacylglycerol and a fatty acyl-CoA.

Steps:
1. NADH + Dihydroxyacetone phosphate + Hydrogen Ion => NAD + Glycerol 3-phosphate; enzyme: Glycerol-3-phosphate dehydrogenase [NAD(+)], cytoplasmic (GPD1)
2. Eicosanoyl-CoA + Glycerol 3-phosphate => Coenzyme A + LPA(20:0/0:0); enzyme: Glycerol-3-phosphate acyltransferase 1, mitochondrial (GPAM)
3. LPA(20:0/0:0) + Docosanoyl-CoA => Coenzyme A + PA(20:0/22:0); enzyme: 1-acyl-sn-glycerol-3-phosphate acyltransferase alpha (AGPAT1)
4. Water + PA(20:0/22:0) => Phosphate + DG(20:0/22:0/0:0); enzyme: Phosphatidate phosphatase LPIN1 (LPIN1)
5. Isotridecanoyl-CoA + DG(20:0/22:0/0:0) => Coenzyme A + TG(20:0/22:0/i-13:0); enzyme: Diacylglycerol O-acyltransferase 1 (DGAT1)

Linked pathways:
Glycolysis via Dihydroxyacetone phosphate

Proteins:
Glycerol-3-phosphate acyltransferase 1, mitochondrial (GPAM, Q9HCL2); Glycerol-3-phosphate dehydrogenase [NAD(+)], cytoplasmic (GPD1, P21695); 1-acyl-sn-glycerol-3-phosphate acyltransferase alpha (AGPAT1, Q99943); Diacylglycerol O-acyltransferase 1 (DGAT1, O75907); Phosphatidate phosphatase LPIN1 (LPIN1, Q14693)

Metabolites:
Coenzyme A; DG(20:0/22:0/0:0); Dihydroxyacetone phosphate; Docosanoyl-CoA; Eicosanoyl-CoA; Glycerol 3-phosphate; Hydrogen Ion; Isotridecanoyl-CoA; LPA(20:0/0:0); NAD; NADH; PA(20:0/22:0); Phosphate; TG(20:0/22:0/i-13:0); Water

References:
PMID 18238778, PMID 21873652, PMID 16214399, PMID 8944226, PMID 24549054, PMID 7772607, PMID 14702039, PMID 17974005